One subsystem of 645512.3 (emmamglass/ProbioticsAndWomensHealth), a genome-scale metabolic model of Jonquetella anthropi E3_33 E1: 6 reactions and 7 genes.
The model file names no subsystems; reactions are grouped by the subsystem or pathway that their identifiers have in BiGG, VMH, KEGG or MetaCyc, so a group may be only a fragment of its pathway.
The model names genes by KEGG entries, such as mew:MSWAN_2151. These are probably homologs, not this organism's own genes.

1. Hydroxylamine Reductase (Nadh), EC 1.7.1.10, 1.7.99.1
   Hydroxylamine + NADH + 2 H+ => H2O + NAD + NH3  (cytosol)
   Genes: mew:MSWAN_2151 or cpro:CPRO_18030

2. ATP:carbamate phosphotransferase, EC 2.7.2.2
   Carbamate + ATP <=> ADP + Carbamoylphosphate  (cytosol)
   Genes: haxi:HAALTHF_04080n or tli:Tlie_1180

3. Nitrile aminohydrolase, EC 3.5.5.1, 3.5.5.2, 3.5.5.5
   R-CN + 2 H2O <=> NH3 + Carboxylic acid  (cytosol)
   Genes: ful:C4N20_08085

4. carbamate hydro-lyase, EC 3.5.1.110, 4.2.1.104
   2 H+ + Carbamate <=> CO2 + NH3  (cytosol)

5. reduced ferredoxin:dinitrogen oxidoreductase (ATP-hydrolysing), EC 1.18.6.1
   N2 + 16 H2O + 16 ATP + 8 Reducedferredoxin <=> H2 + 16 ADP + 16 Phosphate + 2 NH3 + 6 H+ + 8 Oxidizedferredoxin  (cytosol)
   Genes: chd:Calhy_2145 or rpa:RPA2615

6. Ammonia:ferredoxin oxidoreductase, EC 1.7.7.1
   2 H2O + NH3 + 6 Oxidizedferredoxin <=> 7 H+ + Nitrite + 6 Reducedferredoxin  (cytosol)

Subsystem: Nitrogen metabolism